A KEGG organism pathway
Organism: Megalodesulfovibrio gigas (Prokaryotes > Bacteria > Thermodesulfobacteriota > Megalodesulfovibrio)
Projected from a reference pathway through KEGG orthologs, so not all of it need apply to this organism.

Reaction sequence 1 (genes listed for only part of it)
1) Acetyl-CoA => Malonyl-CoA. ATP + Acetyl-CoA + HCO3- <=> ADP + Orthophosphate + Malonyl-CoA (R00742, EC 6.4.1.2). Catalysed by acetyl-CoA carboxylase carboxyl transferase subunit alpha: DGI_3443.
2) Malonyl-CoA => Malonyl-[acyl-carrier protein]. Malonyl-CoA + Acyl-carrier protein <=> CoA + Malonyl-[acyl-carrier protein] (R01626, EC 2.3.1.39). Catalysed by [acyl-carrier-protein] S-malonyltransferase: DGI_2316.
3) From the substrate of step 1: Acetyl-CoA => Acetyl-[acyl-carrier protein]. Reaction R01624. No gene is listed for this step.
4) Acetyl-[acyl-carrier protein] + Malonyl-[acyl-carrier protein] => Acetoacetyl-[acp]. Acetyl-[acyl-carrier protein] + Malonyl-[acyl-carrier protein] <=> Acetoacetyl-[acp] + CO2 + Acyl-carrier protein (R04355, EC 2.3.1.179). Catalysed by 3-oxoacyl-[acyl-carrier-protein] synthase II: DGI_1913.
* Alternative to steps 3-4: Acetyl-CoA + Malonyl-[acyl-carrier protein] => Acetoacetyl-[acp]. Acetyl-CoA + Malonyl-[acyl-carrier protein] <=> Acetoacetyl-[acp] + CoA + CO2 (R10707, EC 2.3.1.180). Catalysed by 3-oxoacyl-[acyl-carrier-protein] synthase III: DGI_1917.

Further reactions
* Acetoacetyl-[acp] => (3R)-3-Hydroxybutanoyl-[acyl-carrier protein]. (3R)-3-Hydroxybutanoyl-[acyl-carrier protein] + NADP+ <=> Acetoacetyl-[acp] + NADPH + H+ (R04533, EC 1.1.1.100). Catalysed by 3-oxoacyl-[acyl-carrier protein] reductase: DGI_1916.
* (3R)-3-Hydroxybutanoyl-[acyl-carrier protein] => But-2-enoyl-[acyl-carrier protein]. (3R)-3-Hydroxybutanoyl-[acyl-carrier protein] <=> But-2-enoyl-[acyl-carrier protein] + H2O (R04428, EC 4.2.1.59). Catalysed by 3-hydroxyacyl-[acyl-carrier-protein] dehydratase: DGI_0435.
* Butyryl-[acp] + Malonyl-[acyl-carrier protein] => 3-Oxohexanoyl-[acp]. Butyryl-[acp] + Malonyl-[acyl-carrier protein] <=> 3-Oxohexanoyl-[acp] + CO2 + Acyl-carrier protein (R04952, EC 2.3.1.179). Catalysed by 3-oxoacyl-[acyl-carrier-protein] synthase II: DGI_1913.
* 3-Oxohexanoyl-[acp] => (3R)-3-Hydroxyhexanoyl-[acyl-carrier protein]. (3R)-3-Hydroxyhexanoyl-[acyl-carrier protein] + NADP+ <=> 3-Oxohexanoyl-[acp] + NADPH + H+ (R04953, EC 1.1.1.100). Catalysed by 3-oxoacyl-[acyl-carrier protein] reductase: DGI_1916.
* (3R)-3-Hydroxyhexanoyl-[acyl-carrier protein] => trans-Hex-2-enoyl-[acp]. (3R)-3-Hydroxyhexanoyl-[acyl-carrier protein] <=> trans-Hex-2-enoyl-[acp] + H2O (R04954, EC 4.2.1.59). Catalysed by 3-hydroxyacyl-[acyl-carrier-protein] dehydratase: DGI_0435.
* Hexanoyl-[acp] + Malonyl-[acyl-carrier protein] => 3-Oxooctanoyl-[acp]. Hexanoyl-[acp] + Malonyl-[acyl-carrier protein] <=> 3-Oxooctanoyl-[acp] + CO2 + Acyl-carrier protein (R04957, EC 2.3.1.179). Catalysed by 3-oxoacyl-[acyl-carrier-protein] synthase II: DGI_1913.
* 3-Oxooctanoyl-[acp] => (3R)-3-Hydroxyoctanoyl-[acyl-carrier protein]. (3R)-3-Hydroxyoctanoyl-[acyl-carrier protein] + NADP+ <=> 3-Oxooctanoyl-[acp] + NADPH + H+ (R04536, EC 1.1.1.100). Catalysed by 3-oxoacyl-[acyl-carrier protein] reductase: DGI_1916.
* (3R)-3-Hydroxyoctanoyl-[acyl-carrier protein] => trans-Oct-2-enoyl-[acp]. (3R)-3-Hydroxyoctanoyl-[acyl-carrier protein] <=> trans-Oct-2-enoyl-[acp] + H2O (R04537, EC 4.2.1.59). Catalysed by 3-hydroxyacyl-[acyl-carrier-protein] dehydratase: DGI_0435.
* Octanoyl-[acp] + Malonyl-[acyl-carrier protein] => 3-Oxodecanoyl-[acp]. Octanoyl-[acp] + Malonyl-[acyl-carrier protein] <=> 3-Oxodecanoyl-[acp] + CO2 + Acyl-carrier protein (R04960, EC 2.3.1.179). Catalysed by 3-oxoacyl-[acyl-carrier-protein] synthase II: DGI_1913.
* 3-Oxodecanoyl-[acp] => (3R)-3-Hydroxydecanoyl-[acyl-carrier protein]. (3R)-3-Hydroxydecanoyl-[acyl-carrier protein] + NADP+ <=> 3-Oxodecanoyl-[acp] + NADPH (R04534, EC 1.1.1.100). Catalysed by 3-oxoacyl-[acyl-carrier protein] reductase: DGI_1916.
* (3R)-3-Hydroxydecanoyl-[acyl-carrier protein] => trans-Dec-2-enoyl-[acp]. (3R)-3-Hydroxydecanoyl-[acyl-carrier protein] <=> trans-Dec-2-enoyl-[acp] + H2O (R04535, EC 4.2.1.59). Catalysed by 3-hydroxyacyl-[acyl-carrier-protein] dehydratase: DGI_0435.
* Decanoyl-[acp] + Malonyl-[acyl-carrier protein] => 3-Oxododecanoyl-[acp]. Decanoyl-[acp] + Malonyl-[acyl-carrier protein] <=> 3-Oxododecanoyl-[acp] + CO2 + Acyl-carrier protein (R04963, EC 2.3.1.179). Catalysed by 3-oxoacyl-[acyl-carrier-protein] synthase II: DGI_1913.
* 3-Oxododecanoyl-[acp] => (3R)-3-Hydroxydodecanoyl-[acyl-carrier protein]. (3R)-3-Hydroxydodecanoyl-[acyl-carrier protein] + NADP+ <=> 3-Oxododecanoyl-[acp] + NADPH + H+ (R04964, EC 1.1.1.100). Catalysed by 3-oxoacyl-[acyl-carrier protein] reductase: DGI_1916.
* (3R)-3-Hydroxydodecanoyl-[acyl-carrier protein] => trans-Dodec-2-enoyl-[acp]. (3R)-3-Hydroxydodecanoyl-[acyl-carrier protein] <=> trans-Dodec-2-enoyl-[acp] + H2O (R04965, EC 4.2.1.59). Catalysed by 3-hydroxyacyl-[acyl-carrier-protein] dehydratase: DGI_0435.
* Dodecanoyl-[acyl-carrier protein] + Malonyl-[acyl-carrier protein] => 3-Oxotetradecanoyl-[acp]. Dodecanoyl-[acyl-carrier protein] + Malonyl-[acyl-carrier protein] <=> 3-Oxotetradecanoyl-[acp] + CO2 + Acyl-carrier protein (R04726, EC 2.3.1.179). Catalysed by 3-oxoacyl-[acyl-carrier-protein] synthase II: DGI_1913.
* 3-Oxotetradecanoyl-[acp] => (3R)-3-Hydroxytetradecanoyl-[acyl-carrier protein]. (3R)-3-Hydroxytetradecanoyl-[acyl-carrier protein] + NADP+ <=> 3-Oxotetradecanoyl-[acp] + NADPH + H+ (R04566, EC 1.1.1.100). Catalysed by 3-oxoacyl-[acyl-carrier protein] reductase: DGI_1916.
* (3R)-3-Hydroxytetradecanoyl-[acyl-carrier protein] => trans-Tetradec-2-enoyl-[acp]. (3R)-3-Hydroxytetradecanoyl-[acyl-carrier protein] <=> trans-Tetradec-2-enoyl-[acp] + H2O (R04568, EC 4.2.1.59). Catalysed by 3-hydroxyacyl-[acyl-carrier-protein] dehydratase: DGI_0435.
* Tetradecanoyl-[acp] + Malonyl-[acyl-carrier protein] => 3-Oxohexadecanoyl-[acp]. Tetradecanoyl-[acp] + Malonyl-[acyl-carrier protein] <=> 3-Oxohexadecanoyl-[acp] + CO2 + Acyl-carrier protein (R04968, EC 2.3.1.179). Catalysed by 3-oxoacyl-[acyl-carrier-protein] synthase II: DGI_1913.
* 3-Oxohexadecanoyl-[acp] => (3R)-3-Hydroxypalmitoyl-[acyl-carrier protein]. (3R)-3-Hydroxypalmitoyl-[acyl-carrier protein] + NADP+ <=> 3-Oxohexadecanoyl-[acp] + NADPH + H+ (R04543, EC 1.1.1.100). Catalysed by 3-oxoacyl-[acyl-carrier protein] reductase: DGI_1916.
* (3R)-3-Hydroxypalmitoyl-[acyl-carrier protein] => trans-Hexadec-2-enoyl-[acp]. (3R)-3-Hydroxypalmitoyl-[acyl-carrier protein] <=> trans-Hexadec-2-enoyl-[acp] + H2O (R04544, EC 4.2.1.59). Catalysed by 3-hydroxyacyl-[acyl-carrier-protein] dehydratase: DGI_0435.
* Hexadecanoic acid => Palmitoyl-CoA. ATP + Hexadecanoic acid + CoA <=> AMP + Palmitoyl-CoA + Diphosphate (R01280, EC 6.2.1.3). Catalysed by long-chain-fatty-acid---CoA ligase: DGI_2242, DGI_2476, DGI_3014.
* Hexadecanoyl-[acp] => 3-Oxostearoyl-[acp]. Hexadecanoyl-[acp] + Malonyl-[acyl-carrier protein] <=> 3-Oxostearoyl-[acp] + Acyl-carrier protein + CO2 (R07762, EC 2.3.1.179). Catalysed by 3-oxoacyl-[acyl-carrier-protein] synthase II: DGI_1913.
* 3-Oxostearoyl-[acp] => (3R)-3-Hydroxyoctadecanoyl-[acyl-carrier protein]. 3-Oxostearoyl-[acp] + NADPH + H+ <=> (3R)-3-Hydroxyoctadecanoyl-[acyl-carrier protein] + NADP+ (R07763, EC 1.1.1.100). Catalysed by 3-oxoacyl-[acyl-carrier protein] reductase: DGI_1916.
* (3R)-3-Hydroxyoctadecanoyl-[acyl-carrier protein] => (2E)-Octadecenoyl-[acp]. (3R)-3-Hydroxyoctadecanoyl-[acyl-carrier protein] <=> (2E)-Octadecenoyl-[acp] + H2O (R07764, EC 2.3.1.-, 4.2.1.-). Catalysed by 3-hydroxyacyl-[acyl-carrier-protein] dehydratase: DGI_0435.

Name of this pathway: Fatty acid metabolism - Megalodesulfovibrio gigas
KEGG pathway dgg01212
Class: Pathway map

Modules complete in this genome
* beta-Oxidation, acyl-CoA synthesis (M00086)
